One subsystem of Pseudomonas_SEED_model (YongNie-PKU/GSMM-models), a genome-scale metabolic model of an organism or community that the file does not name: 14 reactions and 13 genes.
The model file names no subsystems; reactions are grouped by the subsystem or pathway that their identifiers have in BiGG, VMH, KEGG or MetaCyc, so a group may be only a fragment of its pathway.

- CDP-glucose => H2O + CDP-4-dehydro-6-deoxy-D-glucose in the cytosol_0. CDPglucose 4,6-hydro-lyase (EC 4.2.1.45), encoded by QKJ33850.1.
- CDPparatose <=> CDPtyvelose in the cytosol_0. CDP-3,6-dideoxy-D-glucose 2-epimerase (EC 5.1.3.10), encoded by QKJ38548.1.
- NADPH + H+ + CDP-4-dehydro-3,6-dideoxy-D-glucose <=> NADP + CDP-abequose in the cytosol_0. CDP-abequose:NADP+ 4-oxidoreductase (EC 1.1.1.-, 1.1.1.341, 4.2.1.-), encoded by QKJ36155.1.
- N-Acetyl-D-glucosamine 6-phosphate <=> N-Acetylmannosamine 6-phosphate in the cytosol_0. N-Acetyl-D-glucosamine 6-phosphate 2-epimerase (EC 5.1.3.9), encoded by QKJ34778.1.
- NADP + UDP-MurNAc <=> NADPH + H+ + UDP-N-acetylglucosamine enolpyruvate in the cytosol_0. UDP-N-acetylmuramate:NADP+ oxidoreductase (EC 1.1.1.158, 1.3.1.98), encoded by QKJ34990.1.
- UDP-N-acetylglucosamine + Phosphoenolpyruvate <=> Phosphate + UDP-N-acetylglucosamine enolpyruvate in the cytosol_0. Phosphoenolpyruvate UDP N acetyl D glucosamine 1 carboxyvinyl transferase (EC 2.5.1.7), encoded by QKJ34351.1.
- Acetyl-CoA + D-Glucosamine1-phosphate => CoA + H+ + N-Acetyl-D-glucosamine1-phosphate in the cytosol_0. Acetyl-CoA:D-glucosamine-1-phosphate N-acetyltransferase (EC 2.3.1.157), encoded by QKJ33531.1 and QKJ33531.1.
- UTP + N-Acetyl-D-glucosamine1-phosphate <=> PPi + UDP-N-acetylglucosamine in the cytosol_0. UTP:N-acetyl-alpha-D-glucosamine-1-phosphate uridylyltransferase (EC 2.7.7.23), encoded by QKJ33531.1 and QKJ33531.1.
- H2O + UDP-N-acetylglucosamine => UDP + N-Acetyl-D-mannosamine in the cytosol_0. UDP-N-acetyl-D-glucosamine 2-epimerase (EC 3.2.1.183, 5.1.3.14), encoded by QKJ38548.1.
- N-Acetyl-D-glucosamine <=> N-Acetyl-D-mannosamine in the cytosol_0. N acetyl D glucosamine 2 epimerase (EC 2.7.1.59, 5.1.3.8), encoded by QKJ37374.1.
- UDP-N-acetylglucosamine <=> UDP-N-acetyl-D-galactosamine in the cytosol_0. UDP-N-acetyl-D-glucosamine 4-epimerase (EC 5.1.3.2, 5.1.3.7), encoded by QKJ34112.1 or QKJ36928.1 or QKJ37039.1.
- UDP-N-acetylglucosamine <=> UDP-N-acetyl-D-mannosamine in the cytosol_0. UDP-N-acetyl-D-glucosamine 2-epimerase (EC 5.1.3.14), encoded by QKJ38548.1.
- D-Glucosamine1-phosphate <=> D-Glucosamine phosphate in the cytosol_0. D-Glucosamine 1-phosphate 1,6-phosphomutase (EC 5.4.2.10), encoded by QKJ34266.1.
- UDP-N-acetyl-D-glucosaminouronate <=> UDP-N-acetyl-D-galactosaminuronic acid in the cytosol_0. UDP-N-acetyl-D-glucosaminuronate 4-epimerase (EC 5.1.3.-), encoded by QKJ36938.1.

Genes: QKJ33850.1, QKJ38548.1, QKJ34112.1, QKJ36928.1, QKJ37039.1, QKJ36155.1, QKJ34778.1, QKJ34990.1, QKJ34351.1, QKJ33531.1, QKJ37374.1, QKJ34266.1, QKJ36938.1

Subsystem: Amino sugar and nucleotide sugar metabolism